AGORA2 Streptococcus pneumoniae GA43264: Reactions with no subsystem
Organism: Streptococcus pneumoniae GA43264
4 reactions and 4 genes.

1. ATP synthase (four protons for one ATP) (ATPS4), EC 3.6.3.14
   ADP [cytosol] + 4 H+ [extracellular space] + phosphate [cytosol] -> ATP [cytosol] + H2O [cytosol] + 3 H+ [cytosol]
   Genes: CN16_RS10595 and CN16_RS10590 and unknown genes and CN16_RS10600 and unknown genes and CN16_RS10605

2. Trimethylamine N-oxide reductase (menaquinol 8) (TMAOR1), EC 1.6.6.9
   H+ + Menaquinol 8 + Trimethylamine N-oxide -> H2O + Menaquinone 8 + trimethylamine  (cytosol)

3. bio1
   0.0079397 10-Formyltetrahydrofolate + 0.0079397 2-Demethylmenaquinone 8 + 0.0079397 5-Methyltetrahydrofolate + 0.0079397 acyl carrier protein + 0.0018061 Peptidoglycan polymer (n subunits) + 0.0079397 Adenosylcobalamin + 0.0018061 Anteisoheptadecanoyllipoteichoic acid (n=24), linked, unsubstituted + 0.0018061 Anteisoheptadecanoyllipoteichoic acid (n=24), linked, N-acetyl-D-glucosamine + 0.0018061 Anteisoheptadecanoyllipoteichoic acid (n=24), linked, D-alanine substituted + 0.0018061 Anteisoheptadecanoyllipoteichoic acid (n=24), linked, glucose substituted + 0.26756 L-alanine + 0.0079397 S-Adenosyl-L-methionine + 0.1934 L-arginine + 0.14833 L-asparagine + 0.14833 L-aspartate + 41.2914 ATP + 0.0079397 calcium(2+) + 0.0079397 Chloride + 0.0085871 cardiolipin (tetraoctadecanoyl, n-C18:0) + 0.0085871 cardiolipin (14-methyl-hexadecanoyl, anteiso-C17) + 0.0085871 cardiolipin (15-methyl-hexadecanoyl, iso-C17) + 0.0079397 CoA + 0.0079397 Co2+ + 0.026124 CTP + 0.0079397 Cu2+ + 0.056954 L-cysteine + 0.016233 dATP + 0.010643 dCTP + 0.010643 dGTP + DNA replication + 0.016233 dTTP + 0.0079397 FAD + 0.0079397 Fe2+ + 0.0079397 Fe3+ + 0.261 L-glutamine + 0.261 L-glutamate + 0.40933 Glycine + 0.0018061 glycerol teichoic acid (n=45), linked, unsubstituted + 0.0018061 glycerol teichoic acid (n=45), linked, D-ala substituted + 0.0018061 glycerol teichoic acid (n=45), linked, glucose substituted + 0.0079397 Reduced glutathione + 0.042403 GTP + 41.257 H+ + 0.081948 L-histidine + 0.0018061 Isoheptadecanoyllipoteichoic acid (n=24), linked, unsubstituted + 0.0018061 Isoheptadecanoyllipoteichoic acid (n=24), linked, N-acetyl-D-glucosamine + 0.0018061 Isoheptadecanoyllipoteichoic acid (n=24), linked, D-alanine substituted + 0.0018061 Isoheptadecanoyllipoteichoic acid (n=24), linked, glucose substituted + 0.27043 L-isoleucine + 0.0079397 potassium + 0.34746 L-leucine + 0.3237 L-lysine + 0.1135 L-methionine + 0.0079397 magnesium + 0.0079397 Mn2+ + 0.0079397 Menaquinone 8 + 0.0079397 NAD+ + 0.0079397 NADP+ + 0.0085871 phosphatidylethanolamine (dioctadecanoyl, n-C18:0) + 0.0085871 Phosphatidylethanolamine (14-methyl-hexadecanoyl, anteiso-C17) + 0.0085871 Phosphatidylethanolamine (15-methyl-hexadecanoyl, iso-C17) + 0.0085871 Phosphatidylglycerol (dioctadecanoyl, n-C18:0) + 0.0085871 Phosphatidylglycerol (14-methyl-hexadecanoyl, anteiso-C17) + 0.0085871 Phosphatidylglycerol (15-methyl-hexadecanoyl, iso-C17) + 0.17619 L-phenylalanine + 0.0079397 Protoheme + 0.16103 L-proline + Protein biosynthesis + 0.0079397 Putrescine + 0.0079397 Pyridoxal 5-phosphate + 0.0079397 Ubiquinone-8 + 0.0079397 Riboflavin + RNA transcription + 0.21675 L-serine + 0.0079397 Siroheme + 0.0079397 sulfate + 0.0079397 Spermidine + 0.0018061 Stearoyllipoteichoic acid (n=24), linked, unsubstituted + 0.0018061 Stearoyllipoteichoic acid (n=24), linked, N-acetyl-D-glucosamine + 0.0018061 Stearoyllipoteichoic acid (n=24), linked, D-alanine substituted + 0.0018061 Stearoyllipoteichoic acid (n=24), linked, glucose substituted + 0.0018061 minor teichoic acid (acetylgalactosamine glucose phosphate, n=30) + 0.0079397 5,6,7,8-Tetrahydrofolate + 0.0079397 Thiamine diphosphate + 0.18684 L-threonine + 0.054496 L-tryptophan + 0.11104 L-tyrosine + 0.0018061 Undecaprenyl diphosphate + 0.028225 UTP + 0.30772 L-valine + 0.0079397 Zinc -> 0.0072242 Peptidoglycan polymer (n-1 subunits) + 41.257 ADP + 0.0079397 apoprotein + Produced biomass + 0.0079397 Cobinamide + 0.0079397 5,6-Dimethylbenzimidazole + 45.354 H2O + 41.2491 phosphate + 0.1849 Diphosphate  (cytosol)

4. Trimethylamine N-oxide reductase (demethylmenaquinol 8) (TMAOR2), EC 1.6.6.9
   2-Demethylmenaquinol 8 + H+ + Trimethylamine N-oxide -> 2-Demethylmenaquinone 8 + H2O + trimethylamine  (cytosol)

Genes: CN16_RS10595, CN16_RS10590, CN16_RS10600, CN16_RS10605